# Glycerolipid metabolism - Shewanella sp. LZH-2
KEGG pathway shel00561
Organism: Shewanella sp. LZH-2 (Prokaryotes > Bacteria > other Gammaproteobacteria > Shewanella)
Projected from a reference pathway through KEGG orthologs, so not all of it need apply to this organism.
Only part of this genome's gene assignments is listed here.
Class: Metabolism > Lipid metabolism

Reactions
* sn-Glycerol 3-phosphate => 1-Acyl-sn-glycerol 3-phosphate. sn-Glycerol 3-phosphate + Acyl-CoA <=> 1-Acyl-sn-glycerol 3-phosphate + CoA (R00851, EC 2.3.1.15). Catalysed by glycerol-3-phosphate O-acyltransferase: plsB (JM642_19425).
* Glycerol => sn-Glycerol 3-phosphate. ATP + Glycerol <=> ADP + sn-Glycerol 3-phosphate (R00847, EC 2.7.1.30). Catalysed by glycerol kinase: glpK (JM642_02285).
* Acyl phosphate + sn-Glycerol 3-phosphate => 1-Acyl-sn-glycerol 3-phosphate. Acyl phosphate + sn-Glycerol 3-phosphate <=> 1-Acyl-sn-glycerol 3-phosphate + Orthophosphate (R12241, EC 2.3.1.275). Catalysed by acyl phosphate:glycerol-3-phosphate acyltransferase: plsY (JM642_14820).
* Acyl-[acyl-carrier protein] => Acyl phosphate. Acyl-[acyl-carrier protein] + Orthophosphate <=> Acyl phosphate + Acyl-carrier protein (R12240, EC 2.3.1.274). Catalysed by phosphate acyltransferase: plsX (JM642_08310).
